Pathway: Sulfur relay system - Burkholderia sp. PAMC 26561
KEGG pathway bum04122
Organism: Burkholderia sp. PAMC 26561 (Prokaryotes > Bacteria > Betaproteobacteria > Burkholderia)
Derived from the reference map by orthology, which does not show that the pathway is active here.
Class: Genetic Information Processing > Folding, sorting and degradation

[Interactions and regulation (reference wiring, genes placed by orthology)]
- AXG89_11355 [iscS] activates AXG89_20315 [TST].
- AXG89_11355 [iscS] activates AXG89_00560 [tusA].
- AXG89_14435 [moaD] binds AXG89_07065 [moeB].
- AXG89_14435 [moaD] activates AXG89_14430 [MOCS2B].
- AXG89_11355 [iscS] activates AXG89_07065 [moeB].

[Genes]
- AXG89_11355: cysteine desulfurase IscS [K04487; EC 2.8.1.7]
- AXG89_20315: 3-mercaptopyruvate sulfurtransferase [K01011; EC 2.8.1.1, 2.8.1.2]
- AXG89_00560: response regulator SirA [K04085; EC 2.8.1.-]
- mnmA (AXG89_08150): tRNA 2-thiouridine(34) synthase MnmA [K00566; EC 2.8.1.13]
- AXG89_14430: molybdenum cofactor biosynthesis protein MoaE [K03635; EC 2.8.1.12]
- AXG89_01125: cyclic pyranopterin phosphate synthase MoaA [K03639; EC 4.1.99.22]
- AXG89_14435: molybdopterin synthase sulfur carrier subunit [K03636]
- AXG89_07065: molybdopterin biosynthesis protein MoeB [K21029; EC 2.7.7.80]
- moaC (AXG89_08910): cyclic pyranopterin monophosphate synthase accessory protein [K03637; EC 4.6.1.17]
- AXG89_01335: molybdopterin adenylyltransferase [K03831; EC 2.7.7.75]
- AXG89_04045: thiamine biosynthesis protein ThiS [K03154]
